One subsystem of AGORA2 Campylobacter jejuni subsp jejuni 81116, a genome-scale metabolic model of Campylobacter jejuni subsp jejuni 81116, version 2.01: 28 reactions and 30 genes.

1. 1-Pyrroline-4-hydroxy-2-carboxylate aminohydrolase (decyclizing), EC 3.5.4.22
   1-Pyrroline-4-hydroxy-2-carboxylate + H2O + H+ <-> 2,5-Dioxopentanoate + Ammonium  (cytosol)
   Genes: C8J_RS07835

2. 5-deoxyadenosine nuclosidase
   5-Deoxyadenosine + H2O -> 5-deoxyribose + Adenine  (cytosol)

3. acetylglutamate kinase, EC 2.7.2.8
   N-acetyl-L-glutamate(2-) + ATP -> N-acetyl-L-gamma-glutamyl phosphate(3-) + ADP  (cytosol)
   Genes: 407148.6.206.peg

4. N-acetylornithine carbamoyltransferase, EC 2.1.3.9
   N(2)-acetyl-L-ornithine + Carbamoyl phosphate -> N-Acetyl-L-citrulline + phosphate  (cytosol)
   Genes: WP_012006795.1 or C8J_RS07950

5. acetylornithine transaminase, EC 2.6.1.11
   N(2)-acetyl-L-ornithine + 2-Oxoglutarate <-> 2-acetamido-5-oxopentanoate + L-glutamate  (cytosol)
   Genes: 407148.6.205_7.peg

6. glutamate 5-kinase, EC 2.7.2.11
   ATP + L-glutamate -> ADP + L-Glutamate 5-phosphate  (cytosol)
   Genes: 407148.6.93.peg

7. Glutamate-5-semialdehyde dehydrogenase, reversible, EC 1.2.1.41
   L-Glutamate 5-phosphate + H+ + NADPH <-> L-Glutamate 5-semialdehyde + NADP+ + phosphate  (cytosol)
   Genes: 407148.6.528.peg

8. Adenosylmethionine Decarboxylase, EC 4.1.1.50
   S-Adenosyl-L-methionine + H+ -> S-Adenosylmethioninamine + CO2  (cytosol)

9. allophanate hydrolase, EC 3.5.1.54
   Allophanate + H2O + 3 H+ -> 2 CO2 + 2 Ammonium  (cytosol)
   Genes: (WP_002867084.1 or WP_012006790.1) or (C8J_RS07415 and C8J_RS07420)

10. amidase, EC 3.5.1.4
   4-Guanidinobutanamide + H2O -> 4-Guanidinobutanoate + Ammonium  (cytosol)
   Genes: C8J_RS04645

11. L-Arginine:glycine amidinotransferase
   4-Aminobutanoate + L-arginine <-> 4-Guanidinobutanoate + Ornithine  (cytosol)
   Genes: C8J_RS01330 or WP_002877809.1

12. amidase, EC 3.5.1.4
   H2O + 2-Phenylacetamide -> Ammonium + phenylacetate  (cytosol)
   Genes: C8J_RS04645

13. amidase, EC 3.5.1.4
   Acetamide + H2O -> Acetate + Ammonium  (cytosol)
   Genes: C8J_RS04645

14. amidase, EC 3.5.1.4
   Acrylamide + H2O -> acrylate + Ammonium  (cytosol)
   Genes: C8J_RS04645

15. arginine decarboxylase, EC 4.1.1.19
   L-arginine + H+ -> agmatinium(2+) + CO2  (cytosol)
   Genes: C8J_RS03715 or WP_032595244.1

16. Agmantine deiminase, EC 3.5.3.12
   agmatinium(2+) + H2O -> N-Carbamoylputrescine + Ammonium  (cytosol)
   Genes: C8J_RS04655

17. N-Carbamoylputrescine amidase, EC 3.5.1.53
   H2O + 2 H+ + N-Carbamoylputrescine -> CO2 + Ammonium + Putrescine  (cytosol)

18. Creatinine iminohydrolase
   creatinine + H2O + H+ <-> N-Methylhydantoin + Ammonium  (cytosol)
   Genes: C8J_RS02785 or C8J_RS04860 or WP_002854114.1

19. L-Erythro-4-Hydroxyglutamate:2-Oxoglutarate Aminotransferase, EC 2.6.1.1
   2-Oxoglutarate + erythro-4-hydroxy-L-glutamate(1-) -> 4-hydroxy-2-oxoglutarate(2-) + L-glutamate  (cytosol)
   Genes: WP_002877257.1 or WP_002854656.1 or C8J_RS03705 or C8J_RS00765

20. gamma-glutamyl-gamma aminobutyric acid dehydrogenase, EC 1.2.1.-
   gamma-glutamyl-gamma-butyraldehyde + H2O + NADP+ <-> gamma-glutamyl-gamma aminobutyric acid + 2 H+ + NADPH  (cytosol)
   Genes: C8J_RS05000 or WP_002866058.1

21. Gamma-glutamyl-gamma aminobutyric acid dehydrogenase, NAD, EC 1.2.1.-
   gamma-glutamyl-gamma-butyraldehyde + H2O + NAD+ <-> gamma-glutamyl-gamma aminobutyric acid + 2 H+ + NADH  (cytosol)
   Genes: C8J_RS05000 or WP_002866058.1

22. Glutathionylspermidine synthetase, EC 6.3.1.8
   ATP + Reduced glutathione + Spermidine -> ADP + Glutathionylspermidine + H+ + phosphate  (cytosol)
   Genes: WP_002831077.1

23. methylthioadenosine nucleosidase, EC 3.2.2.16
   5-Methylthioadenosine + H2O -> 5-Methylthio-D-ribose + Adenine  (cytosol)

24. L-ProlineNADP+ 5-oxidoreductase, EC 1.5.1.2
   NADP+ + L-proline <-> 1-Pyrroline-5-carboxylate + 2 H+ + NADPH  (cytosol)
   Genes: WP_002859150.1 or C8J_RS05280

25. L-ProlineNAD+ 5-Oxidoreductase, EC 1.5.1.2, 1.5.99.8
   NAD+ + L-proline -> 1-Pyrroline-5-carboxylate + 2 H+ + NADH  (cytosol)
   Genes: C8J_RS05280 or WP_002859150.1

26. Proline Dehydrogenase, EC 1.5.-.-, 1.5.99.8
   FAD + L-proline -> 1-Pyrroline-5-carboxylate + FADH2 + H+  (cytosol)
   Genes: C8J_RS07240

27. Proline dehydrogenase (trans-4-Hydroxy-L-proline), EC 1.5.99.8
   trans-4-hydroxy-L-proline + FAD <-> L-1-Pyrroline-3-hydroxy-5-carboxylate + FADH2 + H+  (cytosol)
   Genes: C8J_RS07240

28. urease, EC 3.5.1.5
   H2O + 2 H+ + Urea -> CO2 + 2 Ammonium  (cytosol)
   Genes: C8J_RS04645

Genes: C8J_RS07835, 407148.6.206.peg, WP_012006795.1, C8J_RS07950, 407148.6.205_7.peg, C8J_RS04655, WP_002867084.1, WP_012006790.1, C8J_RS07415, C8J_RS07420, C8J_RS04645, C8J_RS01330, WP_002877809.1, C8J_RS03715, WP_032595244.1, C8J_RS02785, C8J_RS04860, WP_002854114.1, WP_002877257.1, WP_002854656.1, C8J_RS03705, C8J_RS00765, 407148.6.528.peg, C8J_RS05000, WP_002866058.1, 407148.6.93.peg, WP_002831077.1, WP_002859150.1, C8J_RS05280, C8J_RS07240

Subsystem: Arginine and proline metabolism